One subsystem of filtered-Reactions.tbl (DriesClose/Validation-PaRMMoSaHN), a genome-scale metabolic model of an organism or community that the file does not name: 4 reactions and 5 genes.

reaction | equation | compartment | EC | gene rule | PMID
L-methionine methanethiol-lyase (deaminating;2-oxobutanoate-forming) | H2O + L-Methionine -> NH3 + MTTL + 2-Oxobutyrate | cytosol | 4.4.1.11 | BCPNCO_00570 or BCPNCO_02180 or BCPNCO_02185 or BCPNCO_04915 or BCPNCO_14250 | -
Selenomethionine methanethiol-lyase (deaminating) | H2O + Selenomethionine <-> NH3 + 2-Oxobutyrate + Methaneselenol | cytosol | 4.4.1.11 | BCPNCO_00570 or BCPNCO_02180 or BCPNCO_02185 or BCPNCO_04915 or BCPNCO_14250 | -
L-methionine methanethiol-lyase | L-Methionine <-> MTTL + 2-Aminobut-2-enoate | cytosol | 4.4.1.11 | BCPNCO_00570 or BCPNCO_02180 or BCPNCO_02185 or BCPNCO_04915 or BCPNCO_14250 | -
2-Aminobut-2-enoate aminohydrolase (spontaneous) | H2O + 2-Aminobut-2-enoate -> NH3 + 2-Oxobutyrate | cytosol | 4.4.1.2 | BCPNCO_00570 or BCPNCO_02180 or BCPNCO_02185 or BCPNCO_04915 or BCPNCO_14250 | -

Subsystem: seleno-amino acid detoxification and volatilization I